AGORA2 Streptococcus agalactiae GB00003: genome-scale metabolic model of Streptococcus agalactiae GB00003 (version 2.01)
AGORA2 reconstructs the metabolism of human-associated microbes: drafts from KBase/ModelSEED refined with the DEMETER pipeline (Heinken et al. 2023, PMID 36658342).

The model has 2179 reactions, 1968 metabolites and 896 genes. Metabolites by compartment: cytosol 1511, extracellular space 457.

Subsystems (reactions, genes):
- Exchange/demand reaction: 471, 125
- Transport, extracellular: 463, 130
- Drug metabolism: 171, 2
- Glycerophospholipid metabolism: 130, 41
- Fatty acid synthesis: 120, 9
- Nucleotide interconversion: 70, 49
- Cell wall biosynthesis: 61, 35
- Glycolysis/gluconeogenesis: 34, 47
- Xenobiotics metabolism: 29, 22
- Folate metabolism: 28, 27
- Methionine and cysteine metabolism: 23, 28
- Pyruvate metabolism: 23, 38
- Pyrimidine synthesis: 22, 20
- Ubiquinone and other terpenoid-quinone biosynthesis: 20, 4
- Starch and sucrose metabolism: 19, 12
- Arginine and proline metabolism: 18, 27
- Aminosugar metabolism: 18, 29
- Peptide metabolism: 18, 2
- Fructose and mannose metabolism: 17, 29
- Pentose phosphate pathway: 17, 32
- Glycine, serine, alanine, and threonine metabolism: 16, 17
- Flavonoid, isoflavonoid, and polyphenol metabolism: 16, 12
- Pentose and glucuronate interconversions: 15, 20
- Pyrimidine catabolism: 14, 14
- Purine catabolism: 14, 16
- NAD metabolism: 14, 16
- Vitamin B2 metabolism: 13, 16
- Histidine metabolism: 13, 5
- Reactions with no subsystem: 13, 18
- Valine, leucine, and isoleucine metabolism: 12, 6
- Fatty acid oxidation: 11, 11
- Purine synthesis: 11, 10
- Phenylalanine metabolism: 11, 15
- CoA synthesis: 10, 11
- Propanoate metabolism: 10, 18
- Vitamin B12 metabolism: 10, 0
- Thiamine metabolism: 10, 18
- Alanine and aspartate metabolism: 8, 8
- Terpenoid backbone biosynthesis: 8, 6
- Galactose metabolism: 8, 12
- Miscellaneous: 8, 11
- Beta-alanine metabolism: 7, 11
- Heme synthesis: 7, 1
- Squalene and cholesterol synthesis: 7, 14
- Vitamin B6 metabolism: 6, 5
- Tryptophan metabolism: 6, 6
- Glyoxylate and dicarboxylate metabolism: 6, 7
- Inositol phosphate metabolism: 6, 5
- Plant polysaccharide degradation: 5, 4
- Lysine metabolism: 5, 4
- Butanoate metabolism: 5, 10
- Sulfur metabolism: 5, 11
- Glutamate metabolism: 5, 5
- Glutathione metabolism: 5, 6
- Urea cycle: 5, 6
- Nucleotide salvage pathway: 4, 8
- Nucleotide sugar metabolism: 4, 9
- Tetrahydrobiopterin metabolism: 4, 4
- Cholesterol metabolism: 4, 3
- O-glycan degradation: 4, 1
- Vitamin A metabolism: 4, 6
- Tyrosine metabolism: 3, 9
- Bile acid metabolism: 3, 7
- Geraniol degradation: 3, 5
- Fatty acid biosynthesis: 3, 1
- Benzoate degradation: 2, 3
- Zeatin biosynthesis: 2, 2
- Toluene degradation: 2, 2
- N-glycan degradation: 2, 1
- Ascorbate and aldarate metabolism: 2, 4
- Biotin metabolism: 2, 5
- Atrazine degradation: 2, 4
- C5-branched dibasic acid metabolism: 2, 4
- tRNA Charging: 2, 1
- Bile acid synthesis: 2, 4
- Lipopolysaccharide biosynthesis: 2, 3
- Histone phosphorylation: 2, 4
- Limonene and pinene degradation: 2, 2
- Unassigned: 2, 7
- Selenoamino acid metabolism: 2, 4
- ROS detoxification: 2, 2
- Taurine and hypotaurine metabolism: 2, 5
- Others: 2, 5
- Carbon fixation pathways in prokaryotes: 1, 1
- Steroid metabolism: 1, 1
- Sphingolipid metabolism: 1, 2
- Biosynthesis of siderophore group nonribosomal peptides: 1, 3
- Primary amine metabolism: 1, 3
- Citric acid cycle: 1, 2
- Cyanoamino acid metabolism: 1, 3
- Oxidative phosphorylation: 1, 2
- Lipoate metabolism: 1, 2
- CoA catabolism: 1, 1